# Base excision repair - Campylobacter coli 15-537360
KEGG pathway ccq03410
Organism: Campylobacter coli 15-537360 (Prokaryotes > Bacteria > Campylobacterota > Campylobacter)
Genes are placed on KEGG's reference pathway by orthology. The organism may not use every step.
Class: Genetic Information Processing > Replication and repair

Base excision repair (BER) is the predominant DNA damage repair pathway for the processing of small base lesions, derived from oxidation and alkylation damages. BER is normally defined as DNA repair initiated by lesion-specific DNA glycosylases and completed by either of the two sub-pathways: short-patch BER where only one nucleotide is replaced and long-patch BER where 2-13 nucleotides are replaced. Each sub-pathway of BER relies on the formation of protein complexes that assemble at the site of the DNA lesion and facilitate repair in a coordinated fashion. This process of complex formation appears to provide an increase in specificity and efficiency to the BER pathway, thereby facilitating the maintenance of genome integrity by preventing the accumulation of highly toxic repair intermediates.

## Genes
  nth (N149_1218): endonuclease III [K10773; EC 3.2.2.-, 4.2.99.18]
  N149_0080: uracil-DNA glycosylase [K03648; EC 3.2.2.27]
  mutY (N149_0140): A/G-specific adenine glycosylase [K03575; EC 3.2.2.31]
  xth (N149_0247): exodeoxyribonuclease III [K01142; EC 3.1.11.2]
  recJ (N149_0027): single-stranded-DNA-specific exonuclease RecJ [K07462; EC 3.1.-.-]
  ligA (N149_1226): NAD-dependent DNA ligase LigA [K01972; EC 6.5.1.2]
